Organism: Rattus norvegicus
Category: Metabolic

Summary
A triglyceride (TG, triacylglycerol, TAG, or triacylglyceride) is an ester derived from glycerol and three fatty acids. Triglycerides are the main constituents of body fat in humans and other animals, as well as vegetable fat. They are also present in the blood to enable the bidirectional transference of adipose fat and blood glucose from the liver, and are a major component of human skin oils (Wikipedia). De novo biosynthesis of triglycerides is also known as the phosphatidic acid pathway, and it is mainly associated with the liver and adipose tissue. All membrane-localized enzymes are coloured dark green in the image. First, dihydroxyacetone phosphate (or glycerone phosphate) from glycolysis is used by the cytosolic enzyme glycerol-3-phosphate dehydrogenase [NAD(+)] to synthesize sn-glycerol 3-phosphate. Second, the mitochondrial outer membrane enzyme glycerol-3-phosphate acyltransferase esterifies an acyl-group to the sn-1 position of sn-glycerol 3-phosphate to form 1-acyl-sn-glycerol 3-phosphate (lysophosphatidic acid or LPA). The next three steps are localized to the endoplasmic reticulum membrane. The enzyme 1-acyl-sn-glycerol-3-phosphate acyltransferase converts LPA into phosphatidic acid (1,2-diacyl-sn-glycerol 3-phosphate) by esterifying an acyl-group to the sn-2 position of the glycerol backbone. Next, magnesium-dependent phosphatidate phosphatase catalyzes the conversion of phosphatidic acid into diacylglycerol. Last, the enzyme diacylglycerol O-acyltransferase synthesizes triacylglycerol from diacylglycerol and a fatty acyl-CoA.

Proteins
Glycerol-3-phosphate dehydrogenase [NAD(+)] (Gpd1l, D3ZAP9); Glycerol-3-phosphate acyltransferase 2, mitochondrial (Gpat2, D3ZI76); 1-acylglycerol-3-phosphate O-acyltransferase 1; Lipin 2; Diacylglycerol O-acyltransferase 1 (Dgat1, Q9ERM3)

Metabolites
Coenzyme A; DG(i-24:0/14:0/0:0); Dihydroxyacetone phosphate; Glycerol 3-phosphate; Heptadecanoyl-CoA; Hydrogen Ion; Isotetracosanoyl-CoA; LPA(i-24:0/0:0); NAD; NADH; PA(i-24:0/14:0); Phosphate; TG(i-24:0/14:0/17:0); Tetradecanoyl-CoA; Water

Reactions
1. NADH + Dihydroxyacetone phosphate + Hydrogen Ion => NAD + Glycerol 3-phosphate; enzyme: Glycerol-3-phosphate dehydrogenase [NAD(+)], cytoplasmic (Gpd1l)
2. Isotetracosanoyl-CoA + Glycerol 3-phosphate => Coenzyme A + LPA(i-24:0/0:0); enzyme: Glycerol-3-phosphate acyltransferase 2, mitochondrial (Gpat2)
3. Transport: LPA(i-24:0/0:0) [Mitochondrial Outer Membrane] => LPA(i-24:0/0:0) [Endoplasmic Reticulum Membrane]
4. LPA(i-24:0/0:0) + Tetradecanoyl-CoA => Coenzyme A + PA(i-24:0/14:0); enzyme: 1-acylglycerol-3-phosphate O-acyltransferase 1
5. Water + PA(i-24:0/14:0) => Phosphate + DG(i-24:0/14:0/0:0); enzyme: Lipin 2
6. Heptadecanoyl-CoA + DG(i-24:0/14:0/0:0) => Coenzyme A + TG(i-24:0/14:0/17:0); enzyme: Diacylglycerol O-acyltransferase (Dgat1)

Linked pathways
Glycolysis via Dihydroxyacetone phosphate

Pathway: De Novo Triacylglycerol Biosynthesis TG(i-24:0/14:0/17:0) (SMP0108027, PW109068)